Galactose metabolism in Brucella melitensis (strain M28)
Subsystem of Path2Models BMID000000142586, a genome-scale metabolic model of Brucella melitensis (strain M28). It holds 9 reactions and 9 genes.
The model assigns no subsystems; reactions are grouped by the KEGG pathway of their KEGG reaction, so a group may be only a fragment of its pathway. Arrows are two-way because the pipeline did not curate directions.

reaction | equation | compartment | EC | gene rule | PMID
alpha-D-Glucose 1-phosphate 1,6-phosphomutase | alpha-D-glucose 6-phosphate(2-) ⇌ alpha-D-glucose 1-phosphate(2-) | intracellular | 5.4.2.10, 5.4.2.2, 5.4.2.5, 5.4.2.6, 5.4.2.8 | BM28_A0060 | -
UTP:alpha-D-glucose-1-phosphate uridylyltransferase | H(+) + diphosphate(3-) + UDP-D-glucose(2-) ⇌ H(+) + UTP (3-) + alpha-D-glucose 1-phosphate(2-) | intracellular | 2.7.7.9 | BM28_B0073 | -
ATP:alpha-D-glucose 6-phosphotransferase | H(+) + alpha-D-glucose 6-phosphate(2-) + ADP ⇌ ATP + alpha-D-glucose | intracellular | 2.7.1.1, 2.7.1.2 | BM28_B1025 | -
alpha-D-Glucose 6-phosphate phosphohydrolase | H2O + alpha-D-glucose 6-phosphate(2-) ⇌ phosphate + alpha-D-glucose | intracellular | 3.1.3.9 | BM28_B1025 | -
2-dehydro-3-deoxy-D-galactonate-6-phosphate D-glyceraldehyde-3-phosphate-lyase (pyruvate-forming) | pyruvate + D-glyceraldehyde 3-phosphate ⇌ 6-phosphonato-2-dehydro-3-deoxy-D-galactate(3-) | intracellular | 4.1.2.21 | BM28_B0909 | -
ATP:2-dehydro-3-deoxy-galactonokinase | H(+) + ADP + 6-phosphonato-2-dehydro-3-deoxy-D-galactate(3-) ⇌ 2-dehydro-3-deoxy-D-galactonate + ATP | intracellular | 2.7.1.58 | BM28_B0910 | -
UDP-glucose 4-epimerase | UDP-D-glucose(2-) ⇌ UDP-alpha-D-galactose | intracellular | 5.1.3.2 | BM28_A0725 or BM28_A1076 or BM28_B0513 | -
D-Galactose:NAD+ 1-oxidoreductase | H(+) + NADH(2-) + D-galactono-1,4-lactone ⇌ NAD(+) + D-galactopyranose | intracellular | 1.1.1.48 | BM28_B0912 | -
D-Galactose:NADP+ 1-oxidoreductase | H(+) + D-galactono-1,4-lactone + NADPH ⇌ NADP(+) + D-galactopyranose | intracellular | 1.1.1.120, 1.1.1.48 | BM28_B0912 | -